One subsystem of KBase model GCF_000190575.1, a genome-scale metabolic model of Phocaeicola salanitronis DSM 18170: 4 reactions and 5 genes.
The model file names no subsystems; reactions are grouped by the subsystem or pathway that their identifiers have in BiGG, VMH, KEGG or MetaCyc, so a group may be only a fragment of its pathway.

reaction | equation | compartment | EC | gene rule | PMID
Biotin synthase | S-Adenosyl-L-methionine + S + Dethiobiotin → L-Methionine + H+ + BIOT + 5'-Deoxyadenosine | cytosol | 2.8.1.6 | BACSA_RS14220 | -
2C-methyl-D-erythritol 2,4 cyclodiphosphate dehydratase | NADH + H+ + 2-C-methyl-D-erythritol2-4-cyclodiphosphate → H2O + NAD + 1-Hydroxy-2-methyl-2-butenyl 4-diphosphate | cytosol | - | BACSA_RS09895 | -
thiazole phosphate synthesis | ATP + L-Tyrosine + L-Cysteine + 1-deoxy-D-xylulose5-phosphate → H2O + CO2 + PPi + AMP + L-Alanine + 2 H+ + 4-Methyl-5--2-phosphoethyl-thiazole + 4-Hydroxy-benzylalcohol | cytosol | - | BACSA_RS18160 and BACSA_RS18190 and BACSA_RS18180 | -
S-adenosylmethione:2-demethylmenaquinone methyltransferase | S-Adenosyl-L-methionine + 2-Demethylmenaquinone 8 → S-Adenosyl-homocysteine + H+ + Menaquinone 8 | cytosol | - | - | -

Subsystem: Cofactor and Prosthetic Group Biosynthesis